A KEGG organism pathway
Organism: Thalassotalea sp. HSM 43 (Prokaryotes > Bacteria > other Gammaproteobacteria > Thalassotalea) (part 1 of 2)
Genes are placed on KEGG's reference pathway by orthology. The organism may not use every step.

Reaction sequence 1:
Step 1: L-Glutamate => L-Glutamyl-tRNA(Glu). tRNA(Glu) + L-Glutamate + ATP <=> L-Glutamyl-tRNA(Glu) + Diphosphate + AMP (R05578, EC 6.1.1.17). Catalysed by glutamyl-tRNA synthetase: gltX (E2K93_02370).
Step 2: L-Glutamyl-tRNA(Glu) => (S)-4-Amino-5-oxopentanoate. L-Glutamyl-tRNA(Glu) + NADPH + H+ <=> (S)-4-Amino-5-oxopentanoate + tRNA(Glu) + NADP+ (R04109, EC 1.2.1.70). Catalysed by glutamyl-tRNA reductase: E2K93_02030.
Step 3: (S)-4-Amino-5-oxopentanoate => 5-Aminolevulinate. 5-Aminolevulinate <=> (S)-4-Amino-5-oxopentanoate (R02272, EC 5.4.3.8). Catalysed by glutamate-1-semialdehyde 2,1-aminomutase: hemL (E2K93_10260).
Step 4: 5-Aminolevulinate => Porphobilinogen. 2 5-Aminolevulinate <=> Porphobilinogen + 2 H2O (R00036, EC 4.2.1.24). Catalysed by porphobilinogen synthase: hemB (E2K93_07020).
Step 5: Porphobilinogen => Hydroxymethylbilane. 4 Porphobilinogen + H2O <=> Hydroxymethylbilane + 4 Ammonia (R00084, EC 2.5.1.61). Catalysed by hydroxymethylbilane synthase: hemC (E2K93_06555).
Step 6: Hydroxymethylbilane => Uroporphyrinogen III. Hydroxymethylbilane <=> Uroporphyrinogen III + H2O (R03165, EC 4.2.1.75). Catalysed by uroporphyrinogen-III synthase: E2K93_06560.
Step 7: Uroporphyrinogen III => Coproporphyrinogen III. Uroporphyrinogen III <=> Coproporphyrinogen III + 4 CO2 (R03197, EC 4.1.1.37). Catalysed by uroporphyrinogen decarboxylase: hemE (E2K93_06220).
Step 8: Coproporphyrinogen III => Protoporphyrinogen IX. Coproporphyrinogen III + Oxygen <=> Protoporphyrinogen IX + 2 CO2 + 2 H2O (R03220, EC 1.3.3.3). Catalysed by coproporphyrinogen III oxidase: hemF (E2K93_08550). Alternatively: Coproporphyrinogen III + 2 S-Adenosyl-L-methionine <=> Protoporphyrinogen IX + 2 CO2 + 2 L-Methionine + 2 5'-Deoxyadenosine (R06895, EC 1.3.98.3). Catalysed by oxygen-independent coproporphyrinogen III oxidase: hemN (E2K93_08640).
Step 9: Protoporphyrinogen IX => Protoporphyrin. Protoporphyrinogen IX + 3 Acceptor <=> Protoporphyrin + 3 Reduced acceptor (R12605, EC 1.3.99.-). Catalysed by protoporphyrinogen IX oxidase: E2K93_10270.
Step 10: Protoporphyrin => Heme. Protoporphyrin + Fe2+ <=> Heme + 2 H+ (R00310, EC 4.98.1.1). Catalysed by protoporphyrin/coproporphyrin ferrochelatase: E2K93_11095.

Reaction sequence 2:
Step 1: GTP => 2,5-Diamino-6-(5-phospho-D-ribosylamino)pyrimidin-4(3H)-one. GTP + 4 H2O <=> Formate + 2,5-Diamino-6-(5-phospho-D-ribosylamino)pyrimidin-4(3H)-one + 2 Orthophosphate (R00425, EC 3.5.4.25). Catalysed by 3,4-dihydroxy 2-butanone 4-phosphate synthase / GTP cyclohydrolase II: ribB (E2K93_12725).
Step 2: 2,5-Diamino-6-(5-phospho-D-ribosylamino)pyrimidin-4(3H)-one => 5-Amino-6-(5'-phosphoribosylamino)uracil. 2,5-Diamino-6-(5-phospho-D-ribosylamino)pyrimidin-4(3H)-one + H2O <=> 5-Amino-6-(5'-phosphoribosylamino)uracil + Ammonia (R03459, EC 3.5.4.26). Catalysed by diaminohydroxyphosphoribosylaminopyrimidine deaminase / 5-amino-6-(5-phosphoribosylamino)uracil reductase: ribD (E2K93_12715).
Step 3: 5-Amino-6-(5'-phosphoribosylamino)uracil => 5-Amino-6-(5'-phospho-D-ribitylamino)uracil. 5-Amino-6-(5'-phospho-D-ribitylamino)uracil + NADP+ <=> 5-Amino-6-(5'-phosphoribosylamino)uracil + NADPH + H+ (R03458, EC 1.1.1.193). Catalysed by diaminohydroxyphosphoribosylaminopyrimidine deaminase / 5-amino-6-(5-phosphoribosylamino)uracil reductase: ribD.
Step 4: 5-Amino-6-(5'-phospho-D-ribitylamino)uracil => 5-Amino-6-(1-D-ribitylamino)uracil. 5-Amino-6-(5'-phospho-D-ribitylamino)uracil + H2O <=> 5-Amino-6-(1-D-ribitylamino)uracil + Orthophosphate (R07280, EC 3.1.3.104). Catalysed by FMN hydrolase / 5-amino-6-(5-phospho-D-ribitylamino)uracil phosphatase: E2K93_06525.
Step 5: New starting compound: D-Ribulose 5-phosphate => L-3,4-Dihydroxybutan-2-one 4-phosphate. D-Ribulose 5-phosphate <=> L-3,4-Dihydroxybutan-2-one 4-phosphate + Formate (R07281, EC 4.1.99.12). Catalysed by 3,4-dihydroxy 2-butanone 4-phosphate synthase / GTP cyclohydrolase II: ribB.
Step 6: 5-Amino-6-(1-D-ribitylamino)uracil + L-3,4-Dihydroxybutan-2-one 4-phosphate => 6,7-Dimethyl-8-(D-ribityl)lumazine. 5-Amino-6-(1-D-ribitylamino)uracil + L-3,4-Dihydroxybutan-2-one 4-phosphate <=> 6,7-Dimethyl-8-(D-ribityl)lumazine + 2 H2O + Orthophosphate (R04457, EC 2.5.1.78). Catalysed by 6,7-dimethyl-8-ribityllumazine synthase: ribE (E2K93_02890).
Step 7: 6,7-Dimethyl-8-(D-ribityl)lumazine => Riboflavin. 2 6,7-Dimethyl-8-(D-ribityl)lumazine <=> Riboflavin + 5-Amino-6-(1-D-ribitylamino)uracil (R00066, EC 2.5.1.9). Catalysed by riboflavin synthase: E2K93_00745, E2K93_12720.
Step 8: Riboflavin => FMN. ATP + Riboflavin <=> ADP + FMN (R00549, EC 2.7.1.26). Catalysed by riboflavin kinase / FMN adenylyltransferase: ribF (E2K93_03095).
Step 9: FMN => FAD. ATP + FMN <=> Diphosphate + FAD (R00161, EC 2.7.7.2). Catalysed by riboflavin kinase / FMN adenylyltransferase: ribF.

Reaction sequence 3:
Step 1: Chorismate <=> 4-Hydroxybenzoate. 4-Hydroxybenzoate + Pyruvate <=> Chorismate (R01302, EC 4.1.3.40). Catalysed by chorismate lyase: E2K93_06405.
Step 2: 4-Hydroxybenzoate + all-trans-Polyprenyl diphosphate => 4-Hydroxy-3-polyprenylbenzoate. all-trans-Polyprenyl diphosphate + 4-Hydroxybenzoate <=> 4-Hydroxy-3-polyprenylbenzoate + Diphosphate (R05000, EC 2.5.1.39). Catalysed by 4-hydroxybenzoate polyprenyltransferase: E2K93_06420.
Step 3: 4-Hydroxy-3-polyprenylbenzoate => 2-Polyprenylphenol. 2-Polyprenylphenol + CO2 <=> 4-Hydroxy-3-polyprenylbenzoate (R04985, EC 4.1.1.98). Catalysed by 4-hydroxy-3-polyprenylbenzoate decarboxylase: ubiD (E2K93_09510); flavin prenyltransferase: E2K93_05170.
Step 4: 2-Polyprenylphenol => 2-Polyprenyl-6-hydroxyphenol. 2-Polyprenylphenol + NADPH + H+ + Oxygen <=> 2-Polyprenyl-6-hydroxyphenol + NADP+ + H2O (R08768, EC 1.14.13.240). Catalysed by 2-polyprenylphenol 6-hydroxylase: E2K93_03945.
Step 5: 2-Polyprenyl-6-hydroxyphenol => 2-Polyprenyl-6-methoxyphenol. 2-Polyprenyl-6-hydroxyphenol + S-Adenosyl-L-methionine <=> 2-Polyprenyl-6-methoxyphenol + S-Adenosyl-L-homocysteine (R08769, EC 2.1.1.222). Catalysed by 2-polyprenyl-6-hydroxyphenyl methylase / 3-demethylubiquinone-9 3-methyltransferase: ubiG (E2K93_15890).
Step 6: 2-Polyprenyl-6-methoxyphenol => 2-Methoxy-6-all-trans-polyprenyl-1,4-benzoquinol. 2-Polyprenyl-6-methoxyphenol + Oxygen <=> 2-Methoxy-6-all-trans-polyprenyl-1,4-benzoquinol + H2O (R12658, EC 1.14.13.-). Catalysed by 2-octaprenyl-6-methoxyphenol hydroxylase: ubiH (E2K93_03950).
Step 7: 2-Methoxy-6-all-trans-polyprenyl-1,4-benzoquinol => 5-Methoxy-2-methyl-3-(all-trans-polyprenyl)benzene-1,4-diol. S-Adenosyl-L-methionine + 2-Methoxy-6-all-trans-polyprenyl-1,4-benzoquinol <=> S-Adenosyl-L-homocysteine + 5-Methoxy-2-methyl-3-(all-trans-polyprenyl)benzene-1,4-diol (R09737, EC 2.1.1.201). Catalysed by demethylmenaquinone methyltransferase / 2-methoxy-6-polyprenyl-1,4-benzoquinol methylase: ubiE (E2K93_06975).
Step 8: 5-Methoxy-2-methyl-3-(all-trans-polyprenyl)benzene-1,4-diol => 3-Demethylubiquinol. 5-Methoxy-2-methyl-3-(all-trans-polyprenyl)benzene-1,4-diol + Reduced acceptor + Oxygen <=> 3-Demethylubiquinol + Acceptor + H2O (R12067, EC 1.14.99.60). Catalysed by 3-demethoxyubiquinol 3-hydroxylase: E2K93_13840.
Step 9: 3-Demethylubiquinol => Ubiquinol. S-Adenosyl-L-methionine + 3-Demethylubiquinol <=> S-Adenosyl-L-homocysteine + Ubiquinol (R12657, EC 2.1.1.64). Catalysed by 2-polyprenyl-6-hydroxyphenyl methylase / 3-demethylubiquinone-9 3-methyltransferase: ubiG.

Reaction sequence 4:
Step 1: L-Glutamyl-tRNA(Glu) => (S)-4-Amino-5-oxopentanoate. Reaction R04109 (E2K93_02030), as in step 2 of reaction sequence 1.
Step 2: (S)-4-Amino-5-oxopentanoate => 5-Aminolevulinate. Reaction R02272 (hemL), as in step 3 of reaction sequence 1.
Step 3: 5-Aminolevulinate => Porphobilinogen. Reaction R00036 (hemB), as in step 4 of reaction sequence 1.
Step 4: Porphobilinogen => Hydroxymethylbilane. Reaction R00084 (hemC), as in step 5 of reaction sequence 1.
Step 5: Hydroxymethylbilane => Uroporphyrinogen III. Reaction R03165 (E2K93_06560), as in step 6 of reaction sequence 1.
Step 6: Uroporphyrinogen III => Precorrin 2. 2 S-Adenosyl-L-methionine + Uroporphyrinogen III <=> 2 S-Adenosyl-L-homocysteine + Precorrin 2 (R03194, EC 2.1.1.107). Catalysed by uroporphyrin-III C-methyltransferase / precorrin-2 dehydrogenase / sirohydrochlorin ferrochelatase: E2K93_10045, cobA (E2K93_15260); uroporphyrin-III C-methyltransferase: cobA (E2K93_12645); uroporphyrin-III C-methyltransferase: E2K93_06565.
Step 7: Precorrin 2 => Sirohydrochlorin. Precorrin 2 + NAD+ <=> Sirohydrochlorin + NADH + H+ (R03947, EC 1.3.1.76). Catalysed by uroporphyrin-III C-methyltransferase / precorrin-2 dehydrogenase / sirohydrochlorin ferrochelatase: E2K93_10045, cobA.
Step 8: Sirohydrochlorin => Siroheme. Siroheme + 2 H+ <=> Fe2+ + Sirohydrochlorin (R02864, EC 4.99.1.4). Catalysed by uroporphyrin-III C-methyltransferase / precorrin-2 dehydrogenase / sirohydrochlorin ferrochelatase: E2K93_10045, cobA.

Reaction sequence 5:
Step 1: L-Tryptophan => L-Formylkynurenine. L-Tryptophan + Oxygen <=> L-Formylkynurenine (R00678, EC 1.13.11.11). Catalysed by tryptophan 2,3-dioxygenase: E2K93_11155.
Step 2: L-Formylkynurenine => L-Kynurenine. L-Formylkynurenine + H2O <=> Formate + L-Kynurenine (R01959, EC 3.5.1.9). Catalysed by arylformamidase: E2K93_11190.
Step 3: L-Kynurenine => 3-Hydroxy-L-kynurenine. L-Kynurenine + Oxygen + NADPH + H+ <=> 3-Hydroxy-L-kynurenine + NADP+ + H2O (R01960, EC 1.14.13.9). Catalysed by kynurenine 3-monooxygenase: E2K93_11160.
Step 4: 3-Hydroxy-L-kynurenine => 3-Hydroxyanthranilate. 3-Hydroxy-L-kynurenine + H2O <=> 3-Hydroxyanthranilate + L-Alanine (R02668, EC 3.7.1.3). Catalysed by kynureninase: kynU (E2K93_11165).
Step 5: 3-Hydroxyanthranilate => 2-Amino-3-carboxymuconate semialdehyde. 3-Hydroxyanthranilate + Oxygen <=> 2-Amino-3-carboxymuconate semialdehyde (R02665, EC 1.13.11.6). Catalysed by 3-hydroxyanthranilate 3,4-dioxygenase: E2K93_11175.
Step 6: 2-Amino-3-carboxymuconate semialdehyde => Quinolinate. Quinolinate + H2O <=> 2-Amino-3-carboxymuconate semialdehyde (R04293). Non-enzymatic.
Step 7: Quinolinate => Nicotinate D-ribonucleotide. Nicotinate D-ribonucleotide + Diphosphate + CO2 <=> Quinolinate + 5-Phospho-alpha-D-ribose 1-diphosphate (R03348, EC 2.4.2.19). Catalysed by nicotinate-nucleotide pyrophosphorylase (carboxylating): nadC (E2K93_10820).
Step 8: Nicotinate D-ribonucleotide => Deamino-NAD+. ATP + Nicotinate D-ribonucleotide <=> Diphosphate + Deamino-NAD+ (R03005, EC 2.7.7.18). Catalysed by nicotinate-nucleotide adenylyltransferase: nadD (E2K93_14430).
Step 9: Deamino-NAD+ => NAD+. ATP + Deamino-NAD+ + Ammonia <=> AMP + Diphosphate + NAD+ (R00189, EC 6.3.1.5). Catalysed by NAD+ synthase: nadE (E2K93_13110).

Reaction sequence 6 (genes listed for only part of it):
Step 1: GTP => Formamidopyrimidine nucleoside triphosphate. GTP + H2O <=> Formamidopyrimidine nucleoside triphosphate (R00428, EC 3.5.4.16). Catalysed by GTP cyclohydrolase IA: folE (E2K93_04305); GTP cyclohydrolase IB: E2K93_11410.
Step 2: Formamidopyrimidine nucleoside triphosphate => 2,5-Diaminopyrimidine nucleoside triphosphate. Formamidopyrimidine nucleoside triphosphate + H2O <=> 2,5-Diaminopyrimidine nucleoside triphosphate + Formate (R05046, EC 3.5.4.16). Catalysed by GTP cyclohydrolase IA: folE; GTP cyclohydrolase IB: E2K93_11410.
Step 3: 2,5-Diaminopyrimidine nucleoside triphosphate <=> 2,5-Diamino-6-(5'-triphosphoryl-3',4'-trihydroxy-2'-oxopentyl)-amino-4-oxopyrimidine (R05048, EC 3.5.4.16). Catalysed by GTP cyclohydrolase IA: folE; GTP cyclohydrolase IB: E2K93_11410.
Step 4: 2,5-Diamino-6-(5'-triphosphoryl-3',4'-trihydroxy-2'-oxopentyl)-amino-4-oxopyrimidine => 7,8-Dihydroneopterin 3'-triphosphate. 7,8-Dihydroneopterin 3'-triphosphate + H2O <=> 2,5-Diamino-6-(5'-triphosphoryl-3',4'-trihydroxy-2'-oxopentyl)-amino-4-oxopyrimidine (R04639, EC 3.5.4.16). Catalysed by GTP cyclohydrolase IA: folE; GTP cyclohydrolase IB: E2K93_11410.
Step 5: 7,8-Dihydroneopterin 3'-triphosphate => Dihydroneopterin phosphate. Reaction R04638. No gene is listed for this step.
Step 6: Dihydroneopterin phosphate => 7,8-Dihydroneopterin. Reaction R04621. No gene is listed for this step.
  Alternative to steps 5-6: 7,8-Dihydroneopterin 3'-triphosphate => 7,8-Dihydroneopterin. 7,8-Dihydroneopterin 3'-triphosphate + 3 H2O <=> 7,8-Dihydroneopterin + 3 Orthophosphate (R04620, EC 3.1.3.1). Catalysed by alkaline phosphatase: E2K93_16790.
Step 7: 7,8-Dihydroneopterin => 6-(Hydroxymethyl)-7,8-dihydropterin. 7,8-Dihydroneopterin <=> Glycolaldehyde + 6-(Hydroxymethyl)-7,8-dihydropterin (R03504, EC 4.1.2.25). Catalysed by 7,8-dihydroneopterin aldolase/epimerase/oxygenase: folB (E2K93_04680).
Step 8: 6-(Hydroxymethyl)-7,8-dihydropterin => 6-Hydroxymethyl-7,8-dihydropterin diphosphate. ATP + 6-(Hydroxymethyl)-7,8-dihydropterin <=> AMP + 6-Hydroxymethyl-7,8-dihydropterin diphosphate (R03503, EC 2.7.6.3). Catalysed by 2-amino-4-hydroxy-6-hydroxymethyldihydropteridine diphosphokinase: folK (E2K93_04675), folK (E2K93_10205).
Step 9: From the product of step 7: 6-(Hydroxymethyl)-7,8-dihydropterin => Dihydropteroate. 6-(Hydroxymethyl)-7,8-dihydropterin + 4-Aminobenzoate <=> Dihydropteroate + H2O (R03066, EC 2.5.1.15). Catalysed by dihydropteroate synthase: folP (E2K93_00525).
Step 10: From the product of step 8: 6-Hydroxymethyl-7,8-dihydropterin diphosphate => Dihydropteroate. 6-Hydroxymethyl-7,8-dihydropterin diphosphate + 4-Aminobenzoate <=> Diphosphate + Dihydropteroate (R03067, EC 2.5.1.15). Catalysed by dihydropteroate synthase: folP.
Step 11: Dihydropteroate => Dihydrofolate. ATP + Dihydropteroate + L-Glutamate <=> ADP + Orthophosphate + Dihydrofolate (R02237, EC 6.3.2.12, 6.3.2.17). Catalysed by dihydrofolate synthase / folylpolyglutamate synthase: folC (E2K93_13330).
Step 12: Dihydrofolate <=> Tetrahydrofolate. Tetrahydrofolate + NAD+ <=> Dihydrofolate + NADH + H+ (R00936, EC 1.5.1.3). Catalysed by dihydrofolate reductase: folA (E2K93_11480). Alternatively: Tetrahydrofolate + NADP+ <=> Dihydrofolate + NADPH + H+ (R00939, EC 1.5.1.3). Catalysed by dihydrofolate reductase: folA.

Reaction sequence 7:
Step 1: D-Erythrose 4-phosphate <=> 4-Phospho-D-erythronate. D-Erythrose 4-phosphate + NAD+ + H2O <=> 4-Phospho-D-erythronate + NADH + H+ (R01825, EC 1.2.1.72). Catalysed by D-erythrose 4-phosphate dehydrogenase: E2K93_02930.
Step 2: 4-Phospho-D-erythronate <=> 2-Oxo-3-hydroxy-4-phosphobutanoate. 4-Phospho-D-erythronate + NAD+ <=> 2-Oxo-3-hydroxy-4-phosphobutanoate + NADH + H+ (R04210, EC 1.1.1.290). Catalysed by erythronate-4-phosphate dehydrogenase: E2K93_13305.
Step 3: 2-Oxo-3-hydroxy-4-phosphobutanoate <=> O-Phospho-4-hydroxy-L-threonine. O-Phospho-4-hydroxy-L-threonine + 2-Oxoglutarate <=> 2-Oxo-3-hydroxy-4-phosphobutanoate + L-Glutamate (R05085, EC 2.6.1.52). Catalysed by phosphoserine aminotransferase: serC (E2K93_16020).
Step 4: O-Phospho-4-hydroxy-L-threonine => 2-Amino-3-oxo-4-phosphonooxybutyrate. O-Phospho-4-hydroxy-L-threonine + NAD+ <=> 2-Amino-3-oxo-4-phosphonooxybutyrate + NADH + H+ (R05681, EC 1.1.1.262). Catalysed by 4-hydroxythreonine-4-phosphate dehydrogenase: pdxA (E2K93_10965).
Step 5: 2-Amino-3-oxo-4-phosphonooxybutyrate => 3-Amino-2-oxopropyl phosphate. 2-Amino-3-oxo-4-phosphonooxybutyrate <=> 3-Amino-2-oxopropyl phosphate + CO2 (R07406, EC 1.1.1.262). Catalysed by 4-hydroxythreonine-4-phosphate dehydrogenase: pdxA.
Step 6: 3-Amino-2-oxopropyl phosphate => Pyridoxine phosphate. 3-Amino-2-oxopropyl phosphate + 1-Deoxy-D-xylulose 5-phosphate <=> Pyridoxine phosphate + Orthophosphate + 2 H2O (R05838, EC 2.6.99.2). Catalysed by pyridoxine 5-phosphate synthase: pdxJ (E2K93_12075).
Step 7: Pyridoxine phosphate => Pyridoxal phosphate. Pyridoxine phosphate + Oxygen <=> Hydrogen peroxide + Pyridoxal phosphate (R00278, EC 1.4.3.5). Catalysed by pyridoxamine 5'-phosphate oxidase: pdxH (E2K93_13100).

Reaction sequence 8:
Step 1: UMP <=> UDP. ATP + UMP <=> ADP + UDP (R00158, EC 2.7.4.22). Catalysed by uridylate kinase: pyrH (E2K93_14635).
Step 2: UDP <=> UTP. ATP + UDP <=> ADP + UTP (R00156, EC 2.7.4.6). Catalysed by nucleoside-diphosphate kinase: E2K93_11555.
Step 3: UTP => CTP. ATP + UTP + Ammonia <=> ADP + Orthophosphate + CTP (R00571, EC 6.3.4.2). Catalysed by CTP synthase: E2K93_12115. Alternatively: ATP + UTP + L-Glutamine + H2O <=> ADP + Orthophosphate + CTP + L-Glutamate (R00573, EC 6.3.4.2). Catalysed by CTP synthase: E2K93_12115.
Step 4: CTP <=> CDP. ATP + CDP <=> ADP + CTP (R00570, EC 2.7.4.6). Catalysed by nucleoside-diphosphate kinase: E2K93_11555.

Reaction sequence 9:
Step 1: L-Aspartate => Iminoaspartate. L-Aspartate + Oxygen <=> Iminoaspartate + Hydrogen peroxide (R00481, EC 1.4.3.16). Catalysed by L-aspartate oxidase: nadB (E2K93_12025).
Step 2: Iminoaspartate => Quinolinate. Quinolinate + 2 H2O + Orthophosphate <=> Iminoaspartate + Glycerone phosphate (R04292, EC 2.5.1.72). Catalysed by quinolinate synthase: nadA (E2K93_02320).
Step 3: Quinolinate => Nicotinate D-ribonucleotide. Reaction R03348 (nadC), as in step 7 of reaction sequence 5.
Step 4: Nicotinate D-ribonucleotide => Deamino-NAD+. Reaction R03005 (nadD), as in step 8 of reaction sequence 5.
Step 5: Deamino-NAD+ => NAD+. Reaction R00189 (nadE), as in step 9 of reaction sequence 5.

Reaction sequence 10:
Step 1: Pantothenate => D-4'-Phosphopantothenate. ATP + Pantothenate <=> ADP + D-4'-Phosphopantothenate (R03018, EC 2.7.1.33). Catalysed by type III pantothenate kinase: E2K93_06205.
Step 2: D-4'-Phosphopantothenate => (R)-4'-Phosphopantothenoyl-L-cysteine. CTP + D-4'-Phosphopantothenate + L-Cysteine <=> CMP + Diphosphate + (R)-4'-Phosphopantothenoyl-L-cysteine (R04231, EC 6.3.2.5). Catalysed by phosphopantothenoylcysteine decarboxylase / phosphopantothenate---cysteine ligase: coaBC (E2K93_06305).
Step 3: (R)-4'-Phosphopantothenoyl-L-cysteine => Pantetheine 4'-phosphate. (R)-4'-Phosphopantothenoyl-L-cysteine <=> Pantetheine 4'-phosphate + CO2 (R03269, EC 4.1.1.36). Catalysed by phosphopantothenoylcysteine decarboxylase / phosphopantothenate---cysteine ligase: coaBC.
Step 4: Pantetheine 4'-phosphate => Dephospho-CoA. ATP + Pantetheine 4'-phosphate <=> Diphosphate + Dephospho-CoA (R03035, EC 2.7.7.3). Catalysed by pantetheine-phosphate adenylyltransferase: coaD (E2K93_06345).
Step 5: Dephospho-CoA => CoA. ATP + Dephospho-CoA <=> ADP + CoA (R00130, EC 2.7.1.24). Catalysed by dephospho-CoA kinase: coaE (E2K93_10795).

Reaction sequence 11:
Step 1: Pimeloyl-[acyl-carrier protein] => 8-Amino-7-oxononanoate. Pimeloyl-[acyl-carrier protein] + L-Alanine <=> 8-Amino-7-oxononanoate + Acyl-carrier protein + CO2 (R10124, EC 2.3.1.47). Catalysed by 8-amino-7-oxononanoate synthase: E2K93_17425.
Step 2: New starting compound: Pimeloyl-CoA => 8-Amino-7-oxononanoate. Pimeloyl-CoA + L-Alanine <=> 8-Amino-7-oxononanoate + CoA + CO2 (R03210, EC 2.3.1.47). Catalysed by 8-amino-7-oxononanoate synthase: E2K93_17425.

Name of this pathway: Biosynthesis of cofactors - Thalassotalea sp. HSM 43
KEGG pathway tht01240
Class: Pathway map
